ABC transporters - Francisella tularensis subsp. holarctica F92
KEGG pathway fts02010
Organism: Francisella tularensis subsp. holarctica F92 (Prokaryotes > Bacteria > other Gammaproteobacteria > Francisella)
The steps and any description are KEGG's general ones. This genome's genes are matched to them by orthology.
Only part of this genome's gene assignments is listed here.
Class: Environmental Information Processing > Membrane transport

The ATP-binding cassette (ABC) transporters form one of the largest known protein families, and are widespread in bacteria, archaea, and eukaryotes. They couple ATP hydrolysis to active transport of a wide variety of substrates such as ions, sugars, lipids, sterols, peptides, proteins, and drugs. The structure of a prokaryotic ABC transporter usually consists of three components; typically two integral membrane proteins each having six transmembrane segments, two peripheral proteins that bind and hydrolyze ATP, and a periplasmic (or lipoprotein) substrate-binding protein. Many of the genes for the three components form operons as in fact observed in many bacterial and archaeal genomes. On the other hand, in a typical eukaryotic ABC transporter, the membrane spanning protein and the ATP-binding protein are fused, forming a multi-domain protein with the membrane-spanning domain (MSD) and the nucleotide-binding domain (NBD).

Interactions and regulation (reference wiring, genes placed by orthology):
Lipoprotein is linked to the complex of F92_02575 [lolD] + F92_02570 [lolC_E_F] (relation type not given).
Putrescine is linked to the complex of F92_03710 [potI] + F92_03720 [potG] + F92_08760 [potF] + F92_03715 [potH] (relation type not given).
Lipopolysaccharide is linked to the complex of F92_05885 [lptB] + F92_08225 [lptG] + F92_08220 [lptF] (relation type not given).
D-Methionine is linked to the complex of F92_04615 [metN] + F92_04610 [metI] (relation type not given).
Oligopeptide is linked to the complex of F92_09135 [oppD] + F92_09150 [oppB] (relation type not given).
Phospholipid is linked to the complex of F92_03815 [mlaF] + F92_03820 [mlaE] + F92_02805 [mlaC] + F92_02810 [mlaD] + F92_02800 [mlaB] (relation type not given).

Genes:
F92_03815: ABC transporter ATP-binding protein [K02065]
F92_03820: ABC transporter membrane protein [K02066]
F92_02810: hypothetical protein [K02067]
F92_04615: D-methionine transport system ATP-binding protein [K02071]
F92_04610: D-methionine transport system permease protein [K02072, K02073]
F92_05885: lipopolysaccharide export system ATP-binding protein [K06861; EC 7.5.2.5]
F92_08220: lipopolysaccharide export system permease protein [K07091]
F92_02800: phospholipid transport system transporter-binding protein [K07122]
F92_02805: phospholipid transport system substrate-binding protein [K07323]
F92_02570: lipoprotein-releasing system permease protein [K09808]
F92_02575: lipoprotein-releasing system ATP-binding protein [K09810; EC 7.6.2.-]
F92_08760: putrescine transport system substrate-binding protein [K11073]
F92_03710: putrescine transport system permease protein [K11074]
F92_03715: putrescine transport system permease protein [K11075]
F92_03720: putrescine transport system ATP-binding protein [K11076; EC 7.6.2.16]
F92_09235: ATP-binding cassette, subfamily B, bacterial MsbA [K11085; EC 7.5.2.6]
F92_08225: lipopolysaccharide export system permease protein [K11720]
F92_09150: oligopeptide transport system permease protein [K15581]
F92_09135: oligopeptide transport system ATP-binding protein [K15583]
F92_08300: ATP-binding cassette, subfamily C, bacterial CydC [K16012]
F92_08295: ATP-binding cassette, subfamily C, bacterial CydD [K16013]
